One subsystem of AGORA2 Streptococcus agalactiae GB00640, a genome-scale metabolic model of Streptococcus agalactiae GB00640, version 2.01: 3 reactions and 8 genes.

1. 3, 4-Dihydroxyphenylethyleneglycol:NAD+ Oxidoreductase, EC 1.1.1.1
   3,4-Dihydroxymandelaldehyde + H+ + NADH <=> 3,4-Dihydroxyphenylethyleneglycol + NAD+  (cytosol)
   Genes: SAG0334_RS115940 or SAG0334_RS116735 or QOR44_RS07990 or SAG0334_RS116730

2. ATP:[protein]-L-tyrosine O-phosphotransferase (receptor-type)
   ATP + H+ + Protein tyrosine <=> Protein Tyrosine Phosphate + ADP  (cytosol)
   Genes: WP_000002567.1 or WP_000620980.1

3. Tyrosine Transaminase, EC 2.6.1.1, 2.6.1.5, 2.6.1.57, 2.6.1.9
   2-Oxoglutarate + L-tyrosine <=> 3-(4-hydroxyphenyl)pyruvate + L-glutamate  (cytosol)
   Genes: 1154925.3.1174_21.peg or 1154925.3.902_18.peg

Subsystem: Tyrosine metabolism